Pathway: Acarbose and validamycin biosynthesis - Enterobacter hormaechei subsp. hoffmannii ECNIH3
KEGG pathway ecla00525
Organism: Enterobacter hormaechei subsp. hoffmannii ECNIH3 (Prokaryotes > Bacteria > Enterobacteria > Enterobacter)
Genes are placed on KEGG's reference pathway by orthology. The organism may not use every step.
Class: Metabolism > Biosynthesis of other secondary metabolites

[Reactions]
- D-Glucose 1-phosphate => dTDP-glucose. dTTP + D-Glucose 1-phosphate <=> Diphosphate + dTDP-glucose (R02328, EC 2.7.7.24). Catalysed by glucose-1-phosphate thymidylyltransferase: ECNIH3_14035.
- dTDP-glucose => dTDP-4-oxo-6-deoxy-D-glucose. dTDP-glucose <=> dTDP-4-oxo-6-deoxy-D-glucose + H2O (R06513, EC 4.2.1.46). Catalysed by dTDP-glucose 4,6-dehydratase: ECNIH3_14040.

[Compounds on the reference map, across all species]
D-Glucose 1-phosphate; dTDP-glucose; dTDP-4-amino-4,6-dideoxy-D-glucose; Acarbose; dTDP-4-oxo-6-deoxy-D-glucose; Validamycin A; 2-epi-5-epi-Valiolone; 2-epi-5-epi-Valiolone 7-phosphate; 5-epi-Valiolone 7-phosphate; 5-epi-Valiolone; 2-Keto-5-epi-valiolone; Valienone; Valienone 7-phosphate; Salbostatin; Cetoniacytone A; Validoxylamine A; alpha-D-Sedoheptulopyranose 7-phosphate; Acarbose 7IV-phosphate; 5-epi-Valiolol 7-phosphate; 1-epi-Valienol 7-phosphate; 1,7-Diphospho-1-epi-valienol; NDP-1-epi-valienol 7-phosphate; dTDP-acarviose-7-phosphate; 1-epi-Valienol 1-phosphate; NDP-1-epi-valienol; Salbostatin 6'-phosphate; Validamine 7-phosphate; Validone 7-phosphate; Validoxylamine A 7'-phosphate; 2-Amino-5-epi-valiolone; 2-Aminovalienone; Cetoniacytone B; Validamycin B; Valienol 1-phosphate; GDP-valienol; Valienol 7-phosphate

[Related pathways]
- Pentose phosphate pathway; Amino sugar and nucleotide sugar metabolism
